One subsystem of AGORA2 Escherichia coli EC4203, a genome-scale metabolic model of Escherichia coli EC4203, version 2.01: 5 reactions and 3 genes.

reaction | equation | compartment | EC | gene rule | PMID
GD1b synthase | CMP-N-acetyl-beta-neuraminate(2-) + ganglioside GM1 <=> CMP + GD1b + H+ | cytosol | - | ECEC4203_RS23355 or WP_000347215.1 | -
GD2 synthase | N-Acetyl-D-galactosaminyl-1,4-beta-N-acetylneuraminyl-2,3-alpha-D- galactosyl-1,4-beta-D-glucosylceramide + CMP-N-acetyl-beta-neuraminate(2-) <=> CMP + GD2 + H+ | cytosol | - | ECEC4203_RS23355 or WP_000347215.1 | -
GQ1 synthase | CMP-N-acetyl-beta-neuraminate(2-) + GT1a <=> CMP + GQ1 + H+ | cytosol | - | ECEC4203_RS23355 or WP_000347215.1 | -
GT1b synthase | CMP-N-acetyl-beta-neuraminate(2-) + N-acetylneuraminosyl-D-galactosyl-N-acetyl-D-galactosaminyl-(N-acetylneuraminosyl)-D-galactosyl-D-glucosylceramide dianion <=> CMP + GT1b + H+ | cytosol | - | WP_000347215.1 or ECEC4203_RS23355 | -
Sialidase, Cytosol (Neu2) | GT1b + H2O => N-acetylneuraminate + GD1b | cytosol | - | WP_000871478.1 | -

Subsystem: O-glycan degradation